A KEGG organism pathway
Organism: Bifidobacterium animalis subsp. lactis V9 (Prokaryotes > Bacteria > Actinomycetota > Bifidobacterium)
Genes are placed on KEGG's reference pathway by orthology. The organism may not use every step.

Reactions
2-Oxo-3-hydroxy-4-phosphobutanoate <=> O-Phospho-4-hydroxy-L-threonine. O-Phospho-4-hydroxy-L-threonine + 2-Oxoglutarate <=> 2-Oxo-3-hydroxy-4-phosphobutanoate + L-Glutamate (R05085, EC 2.6.1.52). Catalysed by phosphoserine aminotransferase: BalV_0433.
D-Ribose 5-phosphate + D-Glyceraldehyde 3-phosphate + L-Glutamine => Pyridoxal phosphate. D-Ribose 5-phosphate + D-Glyceraldehyde 3-phosphate + L-Glutamine <=> Pyridoxal phosphate + L-Glutamate + 3 H2O + Orthophosphate (R10089, EC 4.3.3.6). Catalysed by pyridoxal 5'-phosphate synthase pdxS subunit: BalV_1354; pyridoxal 5'-phosphate synthase pdxT subunit: BalV_1355.
O-Phospho-4-hydroxy-L-threonine => 4-Hydroxy-L-threonine. O-Phospho-4-hydroxy-L-threonine + H2O <=> 4-Hydroxy-L-threonine + Orthophosphate (R05086, EC 4.2.3.1). Catalysed by threonine synthase: BalV_0715.
Pyridoxal => Pyridoxal phosphate. ATP + Pyridoxal <=> ADP + Pyridoxal phosphate (R00174, EC 2.7.1.35). Catalysed by pyridoxine kinase: BalV_1026.
Pyridoxine => Pyridoxine phosphate. ATP + Pyridoxine <=> ADP + Pyridoxine phosphate (R01909, EC 2.7.1.35). Catalysed by pyridoxine kinase: BalV_1026.
Pyridoxamine => Pyridoxamine phosphate. ATP + Pyridoxamine <=> ADP + Pyridoxamine phosphate (R02493, EC 2.7.1.35). Catalysed by pyridoxine kinase: BalV_1026.

This pathway is Vitamin B6 metabolism - Bifidobacterium animalis subsp. lactis V9.
KEGG pathway blv00750
Class: Metabolism > Metabolism of cofactors and vitamins

Modules complete in this genome
Pyridoxal phosphate biosynthesis, R5P + glyceraldehyde-3P + glutamine => pyridoxal-P (M00916)
